Primary bile acid biosynthesis in Collinsella stercoris (metagenomic species pangenome msp_0999)
Subsystem of Gut microbiome atlas model msp_0999, a genome-scale metabolic model of Collinsella stercoris (metagenomic species pangenome msp_0999). It holds 4 reactions.
The model file names no subsystems; reactions are grouped by the subsystem or pathway that their identifiers have in BiGG, VMH, KEGG or MetaCyc, so a group may be only a fragment of its pathway.

- NADH + H+ + 7alpha-Hydroxy-5beta-cholestan-3-one => NAD + 5beta-Cholestane-3alpha,7alpha-diol in the cytosol. 3alpha,7alpha-Dihydroxy-5beta-cholestane:NAD+ oxidoreductase (EC 1.1.1.50, 1.1.1.53), no gene assigned.
- NADPH + H+ + 7alpha-Hydroxy-5beta-cholestan-3-one => NADP + 5beta-Cholestane-3alpha,7alpha-diol in the cytosol. 3alpha,7alpha-Dihydroxy-5beta-cholestane:NADP+ oxidoreductase (EC 1.1.1.50, 1.1.1.53), no gene assigned.
- NADH + H+ + 7alpha,12alpha-Dihydroxy-5beta-cholestan-3-one => NAD + 3alpha,7alpha,12alpha-Trihydroxycoprostane in the cytosol. 3alpha,7alpha,12alpha-Trihydroxy-5beta-cholestane:NAD+ (EC 1.1.1.50, 1.1.1.53), no gene assigned.
- NADPH + H+ + 7alpha,12alpha-Dihydroxy-5beta-cholestan-3-one => NADP + 3alpha,7alpha,12alpha-Trihydroxycoprostane in the cytosol. 3alpha,7alpha,12alpha-Trihydroxy-5beta-cholestane:NADP+ (EC 1.1.1.50, 1.1.1.53), no gene assigned.